# Cardiolipin Biosynthesis CL(18:0/18:2(9Z,12Z)/20:5(5Z,8Z,11Z,14Z,17Z)/16:0) (SMP0212749)

Organism: Homo sapiens
Category: Metabolite Pathway / Metabolic

## Summary
Cardiolipin (CL) is an important component of the inner mitochondrial membrane where it constitutes about 20% of the total lipid composition. It is essential for the optimal function of numerous enzymes that are involved in mitochondrial energy metabolism (Wikipedia). Cardiolipin biosynthesis occurs mainly in the mitochondria, but there also exists an alternative synthesis route for CDP-diacylglycerol that takes place in the endoplasmic reticulum. This second route may supplement this pathway. All membrane-localized enzymes are coloured dark green in the image. First, dihydroxyacetone phosphate (or glycerone phosphate) from glycolysis is used by the cytosolic enzyme glycerol-3-phosphate dehydrogenase [NAD(+)] to synthesize sn-glycerol 3-phosphate. Second, the mitochondrial outer membrane enzyme glycerol-3-phosphate acyltransferase esterifies an acyl-group to the sn-1 position of sn-glycerol 3-phosphate to form 1-acyl-sn-glycerol 3-phosphate (lysophosphatidic acid or LPA). Third, the enzyme 1-acyl-sn-glycerol-3-phosphate acyltransferase converts LPA into phosphatidic acid (PA or 1,2-diacyl-sn-glycerol 3-phosphate) by esterifying an acyl-group to the sn-2 position of the glycerol backbone. PA is then transferred to the inner mitochondrial membrane to continue cardiolipin synthesis. Fourth, magnesium-dependent phosphatidate cytidylyltransferase catalyzes the conversion of PA into CDP-diacylglycerol. Fifth, CDP-diacylglycerol--glycerol-3-phosphate 3-phosphatidyltransferase synthesizes phosphatidylglycerophosphate (PGP). Sixth, phosphatidylglycerophosphatase and protein-tyrosine phosphatase dephosphorylates PGP to form phosphatidylglycerol (PG). Last, cardiolipin synthase catalyzes the synthesis of cardiolipin by transferring a phosphatidyl group from a second CDP-diacylglycerol to PG. It requires a divalent metal cation cofactor.

## Proteins
Glycerol-3-phosphate dehydrogenase [NAD(+)], cytoplasmic (GPD1, P21695); 1-Acyl-sn-glycerol-3-phosphate acyltransferase epsilon (AGPAT5, Q9NUQ2); Phosphatidate cytidylyltransferase 2 (CDS2, O95674); CDP-diacylglycerol--glycerol-3-phosphate 3-phosphatidyltransferase, mitochondrial (PGS1, Q32NB8); Phosphatidylglycerophosphatase and protein-tyrosine phosphatase 1 (PTPMT1, Q8WUK0); Cardiolipin synthase (CRLS1, Q9UJA2); Glycerol-3-phosphate acyltransferase

## Genes in the diagram
GPAM

## Metabolites
CDP-DG(18:0/18:2(9Z,12Z)); Coenzyme A; Cytidine monophosphate; Cytidine triphosphate; Dihydroxyacetone phosphate; Glycerol 3-phosphate; Heptadecanoyl-CoA; Hydrogen Ion; Linoleoyl-CoA; LysoPA(18:0/0:0); NAD; NADH; PA(18:0/18:2(9Z,12Z)); PG(16:0/16:0); PGP(18:0/18:2(9Z,12Z)); Phosphate; Pyrophosphate; Water

## Reactions among these elements
1. Dihydroxyacetone phosphate + NADH => Glycerol 3-phosphate + NAD; catalyst: Glycerol-3-phosphate dehydrogenase [NAD(+)], cytoplasmic (GPD1)
2. LysoPA(18:0/0:0) + Linoleoyl-CoA => PA(18:0/18:2(9Z,12Z)) + Coenzyme A; catalyst: 1-Acyl-sn-glycerol-3-phosphate acyltransferase epsilon (AGPAT5)
3. Cytidine triphosphate + PA(18:0/18:2(9Z,12Z)) => Pyrophosphate + CDP-DG(18:0/18:2(9Z,12Z)); catalyst: Phosphatidate cytidylyltransferase 2 (CDS2)
4. CDP-DG(18:0/18:2(9Z,12Z)) + Glycerol 3-phosphate => PGP(18:0/18:2(9Z,12Z)) + Cytidine monophosphate; catalyst: CDP-diacylglycerol--glycerol-3-phosphate 3-phosphatidyltransferase, mitochondrial (PGS1)

## References
PMID 16678169, PMID 21173190, PMID 22409430, PMID 18238778, PMID 16460752, PMID 24549054, PMID 7772607, PMID 14702039, PMID 17974005